One subsystem of AGORA2 Salmonella enterica subsp enterica serovar Agona str 57 A 08, a genome-scale metabolic model of Salmonella enterica subsp enterica serovar Agona str 57 A 08, version 2.01: 8 reactions and 20 genes.

- Acetyl-CoA + L-glutamate → N-acetyl-L-glutamate(2-) + CoA + H+ in the cytosol. N-acetylglutamate synthase (EC 2.3.1.1), encoded by 1265656.3.803_1.peg.
- N(2)-acetyl-L-ornithine + H2O ⇌ Acetate + Ornithine in the cytosol. Acetylornithine deacetylase, reversible (EC 3.5.1.14, 3.5.1.16), encoded by 1265656.3.1116_8.peg or 1265656.3.1894_10.peg or 1265656.3.2944.peg.
- L-arginine + Glycine ⇌ guanidinoacetic acid + Ornithine in the cytosol. Glycine Amidinotransferase, Cytosolic (EC 2.1.4.1), encoded by WP_006892695.1 or SA57_RS16450 or SA57_RS08575 or SA57_RS01690.
- Carbamoyl phosphate + Ornithine ⇌ L-citrulline + H+ + phosphate in the cytosol. ornithine carbamoyltransferase (EC 2.1.3.3), encoded by 1265656.3.41_21.peg or 1265656.3.47_21.peg.
- H+ + Ornithine → CO2 + Putrescine in the cytosol. Ornithine Decarboxylase (EC 4.1.1.17), encoded by (SA57_RS04440 or WP_001292402.1 or SA57_RS20560 or WP_006891661.1) or (SA57_RS03930 or SA57_RS02280 or WP_000056587.1 or WP_000132306.1).
- S-Adenosylmethioninamine + Putrescine → 5-Methylthioadenosine + H+ + Spermidine in the cytosol. Spermidine Synthase (EC 2.5.1.16), encoded by SA57_RS14335.
- 2-acetamido-5-oxopentanoate + NADP+ + phosphate ⇌ N-acetyl-L-gamma-glutamyl phosphate(3-) + H+ + NADPH in the cytosol. N-acetyl-g-glutamyl-phosphate reductase (EC 1.2.1.38), encoded by 1265656.3.3457.peg.
- L-Glutamate 5-semialdehyde → 1-Pyrroline-5-carboxylate + H2O + H+ in the cytosol. L-Glutamate 5-Semialdehyde Dehydratase (Spontaneous), no gene assigned.

Subsystem: Urea cycle